Cardiolipin Biosynthesis CL(i-14:0/a-15:0/16:0/21:0) (SMP0417894)

Organism: Mus musculus
Category: Metabolite Pathway / Metabolic

Summary:
Cardiolipin (CL) is an important component of the inner mitochondrial membrane where it constitutes about 20% of the total lipid composition. It is essential for the optimal function of numerous enzymes that are involved in mitochondrial energy metabolism (Wikipedia). Cardiolipin biosynthesis occurs mainly in the mitochondria, but there also exists an alternative synthesis route for CDP-diacylglycerol that takes place in the endoplasmic reticulum. This second route may supplement this pathway. All membrane-localized enzymes are coloured dark green in the image. First, dihydroxyacetone phosphate (or glycerone phosphate) from glycolysis is used by the cytosolic enzyme glycerol-3-phosphate dehydrogenase [NAD(+)] to synthesize sn-glycerol 3-phosphate. Second, the mitochondrial outer membrane enzyme glycerol-3-phosphate acyltransferase esterifies an acyl-group to the sn-1 position of sn-glycerol 3-phosphate to form 1-acyl-sn-glycerol 3-phosphate (lysophosphatidic acid or LPA). Third, the enzyme 1-acyl-sn-glycerol-3-phosphate acyltransferase converts LPA into phosphatidic acid (PA or 1,2-diacyl-sn-glycerol 3-phosphate) by esterifying an acyl-group to the sn-2 position of the glycerol backbone. PA is then transferred to the inner mitochondrial membrane to continue cardiolipin synthesis. Fourth, magnesium-dependent phosphatidate cytidylyltransferase catalyzes the conversion of PA into CDP-diacylglycerol. Fifth, CDP-diacylglycerol--glycerol-3-phosphate 3-phosphatidyltransferase synthesizes phosphatidylglycerophosphate (PGP). Sixth, phosphatidylglycerophosphatase and protein-tyrosine phosphatase dephosphorylates PGP to form phosphatidylglycerol (PG). Last, cardiolipin synthase catalyzes the synthesis of cardiolipin by transferring a phosphatidyl group from a second CDP-diacylglycerol to PG. It requires a divalent metal cation cofactor.

References:
PMID 3027100, PMID 3755721, PMID 3015943, PMID 1721057, PMID 16682971, PMID 16141072